One subsystem of KBase model GCF_001548055.1, a genome-scale metabolic model of Sulfurospirillum cavolei: 11 reactions and 15 genes.
The model file names no subsystems; reactions are grouped by the subsystem or pathway that their identifiers have in BiGG, VMH, KEGG or MetaCyc, so a group may be only a fragment of its pathway.

1. Succintate transport via proton symport (3 H)
   Succinate [extracellular space] + 3 H+ [extracellular space] <-> Succinate [cytosol] + 3 H+ [cytosol]
   Genes: UCH003_RS01805

2. nonpolar-amino-acid-transporting ATPase, EC 3.6.3.22
   H2O [cytosol] + ATP [cytosol] + L-Leucine [extracellular space] -> ADP [cytosol] + Phosphate [cytosol] + H+ [cytosol] + L-Leucine [cytosol]
   Genes: (UCH003_RS11815 and UCH003_RS10990) or (UCH003_RS11010 and UCH003_RS11835) or (UCH003_RS11825 and UCH003_RS11000) or (UCH003_RS10995 and UCH003_RS11820) or (UCH003_RS11830 and UCH003_RS11005)

3. nonpolar-amino-acid-transporting ATPase, EC 3.6.3.22
   H2O [cytosol] + ATP [cytosol] + L-Methionine [extracellular space] -> ADP [cytosol] + Phosphate [cytosol] + L-Methionine [cytosol] + H+ [cytosol]
   Genes: UCH003_RS11700 and UCH003_RS11695

4. D-methionine transport via ABC system, EC 7.4.2.j
   H2O [cytosol] + ATP [cytosol] + D-Methionine [extracellular space] -> ADP [cytosol] + Phosphate [cytosol] + H+ [cytosol] + D-Methionine [cytosol]
   Genes: UCH003_RS11700 and UCH003_RS11695

5. L-asparate transport via proton symport (3 H)
   L-Aspartate [extracellular space] + 3 H+ [extracellular space] <-> L-Aspartate [cytosol] + 3 H+ [cytosol]
   Genes: UCH003_RS01805

6. ATP phosphohydrolase (polar-amino-acid-importing), EC 3.6.3.21
   H2O [cytosol] + ATP [cytosol] + L-Aspartate [extracellular space] -> ADP [cytosol] + Phosphate [cytosol] + L-Aspartate [cytosol] + H+ [cytosol]
   Genes: UCH003_RS06400 and UCH003_RS06395

7. ATP phosphohydrolase (polar-amino-acid-importing), EC 3.6.3.21
   H2O [cytosol] + ATP [cytosol] + L-Glutamate [extracellular space] -> ADP [cytosol] + Phosphate [cytosol] + L-Glutamate [cytosol] + H+ [cytosol]
   Genes: UCH003_RS06400 and UCH003_RS06395

8. nonpolar-amino-acid-transporting ATPase, EC 3.6.3.22
   H2O [cytosol] + ATP [cytosol] + L-Isoleucine [extracellular space] -> ADP [cytosol] + Phosphate [cytosol] + H+ [cytosol] + L-Isoleucine [cytosol]
   Genes: (UCH003_RS11815 and UCH003_RS10990) or (UCH003_RS11010 and UCH003_RS11835) or (UCH003_RS11825 and UCH003_RS11000) or (UCH003_RS10995 and UCH003_RS11820) or (UCH003_RS11830 and UCH003_RS11005)

9. nonpolar-amino-acid-transporting ATPase, EC 3.6.3.22
   H2O [cytosol] + ATP [cytosol] + L-Valine [extracellular space] -> ADP [cytosol] + Phosphate [cytosol] + H+ [cytosol] + L-Valine [cytosol]
   Genes: (UCH003_RS11815 and UCH003_RS10990) or (UCH003_RS11010 and UCH003_RS11835) or (UCH003_RS11825 and UCH003_RS11000) or (UCH003_RS10995 and UCH003_RS11820) or (UCH003_RS11830 and UCH003_RS11005)

10. D-glucose transport via PEP:Pyr PTS
   D-Glucose [extracellular space] + Phosphoenolpyruvate [cytosol] -> Pyruvate [cytosol] + D-glucose-6-phosphate [cytosol]

11. manganese transport in via proton symport, EC 2.A.55.-.-
   Mn2+ [extracellular space] + H+ [extracellular space] -> Mn2+ [cytosol] + H+ [cytosol]

Subsystem: Transport, Inner Membrane